Organism: Bos taurus
Category: Metabolic

Description:
A triglyceride (TG, triacylglycerol, TAG, or triacylglyceride) is an ester derived from glycerol and three fatty acids. Triglycerides are the main constituents of body fat in humans and other animals, as well as vegetable fat. They are also present in the blood to enable the bidirectional transference of adipose fat and blood glucose from the liver, and are a major component of human skin oils (Wikipedia). De novo biosynthesis of triglycerides is also known as the phosphatidic acid pathway, and it is mainly associated with the liver and adipose tissue. All membrane-localized enzymes are coloured dark green in the image. First, dihydroxyacetone phosphate (or glycerone phosphate) from glycolysis is used by the cytosolic enzyme glycerol-3-phosphate dehydrogenase [NAD(+)] to synthesize sn-glycerol 3-phosphate. Second, the mitochondrial outer membrane enzyme glycerol-3-phosphate acyltransferase esterifies an acyl-group to the sn-1 position of sn-glycerol 3-phosphate to form 1-acyl-sn-glycerol 3-phosphate (lysophosphatidic acid or LPA). The next three steps are localized to the endoplasmic reticulum membrane. The enzyme 1-acyl-sn-glycerol-3-phosphate acyltransferase converts LPA into phosphatidic acid (1,2-diacyl-sn-glycerol 3-phosphate) by esterifying an acyl-group to the sn-2 position of the glycerol backbone. Next, magnesium-dependent phosphatidate phosphatase catalyzes the conversion of phosphatidic acid into diacylglycerol. Last, the enzyme diacylglycerol O-acyltransferase synthesizes triacylglycerol from diacylglycerol and a fatty acyl-CoA.

Proteins:
Glycerol-3-phosphate dehydrogenase [NAD(+)], cytoplasmic (GPD1, Q5EA88); Dihydroxyacetone phosphate acyltransferase (GNPAT, A4IF87); Lipin 1 (LPIN1, E1BPE8); Diacylglycerol O-acyltransferase 1 (DGAT1, Q8MK44); 1-acyl-sn-glycerol-3-phosphate acyltransferase alpha (AGPAT1, Q95JH2)

Metabolites:
Coenzyme A; DG(18:1(9Z)/18:1(9Z)/0:0); Dihydroxyacetone phosphate; Glycerol 3-phosphate; Hydrogen Ion; LPA(18:1(9Z)/0:0); NAD; NADH; Oleoyl-CoA; Osbondoyl-CoA; PA(18:1(9Z)/18:1(9Z)); Phosphate; TG(18:1(9Z)/18:1(9Z)/22:5(4Z,7Z,10Z,13Z,16Z)); Water

Reactions and transport:
1. NADH + Dihydroxyacetone phosphate + Hydrogen Ion => NAD + Glycerol 3-phosphate; catalysed by Glycerol-3-phosphate dehydrogenase [NAD(+)], cytoplasmic (GPD1)
2. Oleoyl-CoA + Glycerol 3-phosphate => Coenzyme A + LPA(18:1(9Z)/0:0); catalysed by Dihydroxyacetone phosphate acyltransferase (GNPAT)
3. Transport: LPA(18:1(9Z)/0:0) [Mitochondrial Outer Membrane] => LPA(18:1(9Z)/0:0) [Endoplasmic Reticulum Membrane]
4. LPA(18:1(9Z)/0:0) + Oleoyl-CoA => Coenzyme A + PA(18:1(9Z)/18:1(9Z)); catalysed by 1-acyl-sn-glycerol-3-phosphate acyltransferase alpha (AGPAT1)
5. Water + PA(18:1(9Z)/18:1(9Z)) => DG(18:1(9Z)/18:1(9Z)/0:0) + Phosphate; catalysed by Lipin 1 (LPIN1)
6. DG(18:1(9Z)/18:1(9Z)/0:0) + Osbondoyl-CoA => Coenzyme A + TG(18:1(9Z)/18:1(9Z)/22:5(4Z,7Z,10Z,13Z,16Z)); catalysed by Diacylglycerol O-acyltransferase 1 (DGAT1)

Linked pathways:
Glycolysis via Dihydroxyacetone phosphate

Pathway: De Novo Triacylglycerol Biosynthesis TG(18:1(9Z)/18:1(9Z)/22:5(4Z,7Z,10Z,13Z,16Z)) (SMP0075143, PW076159)